AGORA2 Pseudomonas aeruginosa NCGM2 S1: ROS detoxification
Organism: Pseudomonas aeruginosa NCGM2 S1
3 reactions and 10 genes.
Reactions are grouped by the subsystem they have in other AGORA2 strains.

- 2 H+ + 2 superoxide → Hydrogen peroxide + O2 in the cytoplasm. Superoxide Dismutase (EC 1.15.1.1), encoded by 1089456.5.peg.1126 or 1089456.5.peg.1230.
- Hydrogen peroxide + Reduced thioredoxin → 2 H2O + Oxidized thioredoxin in the cytoplasm. hydrogen peroxide reductase (thioredoxin) (EC 1.11.1.7), encoded by 1089456.5.peg.1620 or 1089456.5.peg.5985.
- 2 Hydrogen peroxide → 2 H2O + O2 in the cytoplasm. Hydrogen-Peroxide:Hydrogen-Peroxide Oxidoreductase Ec:1.11.1.6, encoded by 1089456.5.peg.1810 or 1089456.5.peg.974 or 1089456.5.peg.975 or 1089456.5.peg.3107 or 1089456.5.peg.5467 or 1089456.5.peg.2839.